One subsystem of gapfilled_cpd00016_c0 (C-CoMP-STC/GEM-mit1002), a genome-scale metabolic model of an organism or community that the file does not name: 3 reactions and 7 genes.
The model file names no subsystems; reactions are grouped by the subsystem or pathway that their identifiers have in BiGG, VMH, KEGG or MetaCyc, so a group may be only a fragment of its pathway.

1. thiosulfate:cyanide sulfurtranserase, EC 2.8.1.1
   HCN + H2S2O3 ⇌ H+ + Sulfite + Thiocyanate  (cytosol)
   Genes: 61

2. hydrogen-sulfide:NADP+ oxidoreductase, EC 1.8.1.2, 1.8.2.2
   3 H2O + 3 NADP + H2S ⇌ 3 NADPH + 3 H+ + Sulfite  (cytosol)
   Genes: 3267 and 3266

3. adenosine 3',5'-bisphosphate,sulfite:oxidized-thioredoxin oxidoreductase (3'-phosphoadenosine-5'-phosphosulfate -forming), EC 1.8.4.8
   3-phosphoadenylylsulfate + trdrd → Adenosine 3-5-bisphosphate + H+ + Sulfite + trdox  (cytosol)
   Genes: 3265 or 2127 or 500 or 1266

Genes: 61, 3265, 2127, 500, 1266, 3267, 3266

Subsystem: Sulfur metabolism